One subsystem of ecModel_batch (SysBioChalmers/EnzymeConstrained_humanModels), a genome-scale metabolic model of Homo sapiens: 225 reactions and 15 genes (part 2 of 2).

reaction | equation | compartment | EC | gene rule | PMID
(No2) | 0.0015694 prot_Q9NY97 [extracellular] + pmet_HMR_7344 [Golgi apparatus] => H+ [Golgi apparatus] + keratan sulfate I biosynthesis, precursor 10 [Golgi apparatus] + UDP [Golgi apparatus] | several | - | B3GNT2 | -
(No3) | 0.00029869 prot_O43505 [extracellular] + pmet_HMR_7344 [Golgi apparatus] => H+ [Golgi apparatus] + keratan sulfate I biosynthesis, precursor 10 [Golgi apparatus] + UDP [Golgi apparatus] | several | - | B4GAT1 | -
(No4) | 0.00029869 prot_Q67FW5 [extracellular] + pmet_HMR_7344 [Golgi apparatus] => H+ [Golgi apparatus] + keratan sulfate I biosynthesis, precursor 10 [Golgi apparatus] + UDP [Golgi apparatus] | several | - | QTGAL | -
(No2) | 5.4616e-08 prot_O60909 [extracellular] + pmet_HMR_7343 [Golgi apparatus] => H+ [Golgi apparatus] + keratan sulfate I biosynthesis, precursor 9 [Golgi apparatus] + UDP [Golgi apparatus] | several | - | B4GALT2 | -
(No3) | 5.4616e-08 prot_O43286 [extracellular] + pmet_HMR_7343 [Golgi apparatus] => H+ [Golgi apparatus] + keratan sulfate I biosynthesis, precursor 9 [Golgi apparatus] + UDP [Golgi apparatus] | several | - | B4GALT5 | -
(No4) | 5.4616e-08 prot_O60512 [extracellular] + pmet_HMR_7343 [Golgi apparatus] => H+ [Golgi apparatus] + keratan sulfate I biosynthesis, precursor 9 [Golgi apparatus] + UDP [Golgi apparatus] | several | - | B4GALT3 | -
(No2) | 0.0015694 prot_Q9NY97 [extracellular] + pmet_HMR_7341 [Golgi apparatus] => H+ [Golgi apparatus] + keratan sulfate I biosynthesis, precursor 7 [Golgi apparatus] + UDP [Golgi apparatus] | several | - | B3GNT2 | -
(No3) | 0.00029869 prot_O43505 [extracellular] + pmet_HMR_7341 [Golgi apparatus] => H+ [Golgi apparatus] + keratan sulfate I biosynthesis, precursor 7 [Golgi apparatus] + UDP [Golgi apparatus] | several | - | B4GAT1 | -
(No4) | 0.00029869 prot_Q67FW5 [extracellular] + pmet_HMR_7341 [Golgi apparatus] => H+ [Golgi apparatus] + keratan sulfate I biosynthesis, precursor 7 [Golgi apparatus] + UDP [Golgi apparatus] | several | - | QTGAL | -
(No2) | 5.4616e-08 prot_O60909 [extracellular] + pmet_HMR_7340 [Golgi apparatus] => H+ [Golgi apparatus] + keratan sulfate I biosynthesis, precursor 6 [Golgi apparatus] + UDP [Golgi apparatus] | several | - | B4GALT2 | -
(No3) | 5.4616e-08 prot_O43286 [extracellular] + pmet_HMR_7340 [Golgi apparatus] => H+ [Golgi apparatus] + keratan sulfate I biosynthesis, precursor 6 [Golgi apparatus] + UDP [Golgi apparatus] | several | - | B4GALT5 | -
(No4) | 5.4616e-08 prot_O60512 [extracellular] + pmet_HMR_7340 [Golgi apparatus] => H+ [Golgi apparatus] + keratan sulfate I biosynthesis, precursor 6 [Golgi apparatus] + UDP [Golgi apparatus] | several | - | B4GALT3 | -
(No2) | 0.0015694 prot_Q9NY97 [extracellular] + pmet_HMR_7338 [Golgi apparatus] => H+ [Golgi apparatus] + keratan sulfate I biosynthesis, precursor 4 [Golgi apparatus] + UDP [Golgi apparatus] | several | - | B3GNT2 | -
(No3) | 0.00029869 prot_O43505 [extracellular] + pmet_HMR_7338 [Golgi apparatus] => H+ [Golgi apparatus] + keratan sulfate I biosynthesis, precursor 4 [Golgi apparatus] + UDP [Golgi apparatus] | several | - | B4GAT1 | -
(No4) | 0.00029869 prot_Q67FW5 [extracellular] + pmet_HMR_7338 [Golgi apparatus] => H+ [Golgi apparatus] + keratan sulfate I biosynthesis, precursor 4 [Golgi apparatus] + UDP [Golgi apparatus] | several | - | QTGAL | -
(No2) | 5.4616e-08 prot_O60909 [extracellular] + pmet_HMR_7337 [Golgi apparatus] => H+ [Golgi apparatus] + keratan sulfate I biosynthesis, precursor 3 [Golgi apparatus] + UDP [Golgi apparatus] | several | - | B4GALT2 | -
(No3) | 5.4616e-08 prot_O43286 [extracellular] + pmet_HMR_7337 [Golgi apparatus] => H+ [Golgi apparatus] + keratan sulfate I biosynthesis, precursor 3 [Golgi apparatus] + UDP [Golgi apparatus] | several | - | B4GALT5 | -
(No4) | 5.4616e-08 prot_O60512 [extracellular] + pmet_HMR_7337 [Golgi apparatus] => H+ [Golgi apparatus] + keratan sulfate I biosynthesis, precursor 3 [Golgi apparatus] + UDP [Golgi apparatus] | several | - | B4GALT3 | -
(No2) | 0.0015694 prot_Q9NY97 [extracellular] + pmet_HMR_7336 [Golgi apparatus] => H+ [Golgi apparatus] + keratan sulfate I biosynthesis, precursor 2 [Golgi apparatus] + UDP [Golgi apparatus] | several | - | B3GNT2 | -
(No3) | 0.00029869 prot_O43505 [extracellular] + pmet_HMR_7336 [Golgi apparatus] => H+ [Golgi apparatus] + keratan sulfate I biosynthesis, precursor 2 [Golgi apparatus] + UDP [Golgi apparatus] | several | - | B4GAT1 | -
(No4) | 0.00029869 prot_Q67FW5 [extracellular] + pmet_HMR_7336 [Golgi apparatus] => H+ [Golgi apparatus] + keratan sulfate I biosynthesis, precursor 2 [Golgi apparatus] + UDP [Golgi apparatus] | several | - | QTGAL | -
(No2) | pmet_HMR_7335 [Golgi apparatus] + 8.6806e-06 prot_Q11203 [extracellular] => CMP [Golgi apparatus] + H+ [Golgi apparatus] + keratan sulfate I biosynthesis, precursor 1 [Golgi apparatus] | several | - | ST3GAL3 | -
(arm) | CMP-N-acetylneuraminate + core 2 => pmet_HMR_7442 | Golgi apparatus | - | ST3GAL1 or ST3GAL4 or ST3GAL2 | -
(No1) | 8.6806e-06 prot_Q11201 [extracellular] + pmet_HMR_7442 [Golgi apparatus] => CMP [Golgi apparatus] + H+ [Golgi apparatus] + keratan sulfate II biosynthesis, precursor 1 [Golgi apparatus] | several | - | ST3GAL1 | -
(arm) | keratan sulfate II biosynthesis, precursor 1 + UDP-galactose => pmet_HMR_7443 | Golgi apparatus | - | B4GALT1 or B4GALT2 or B4GALT5 or B4GALT3 | -
(No1) | 5.4616e-08 prot_P15291 [extracellular] + pmet_HMR_7443 [Golgi apparatus] => H+ [Golgi apparatus] + keratan sulfate II biosynthesis, precursor 2 [Golgi apparatus] + UDP [Golgi apparatus] | several | - | B4GALT1 | -
(arm) | keratan sulfate II biosynthesis, precursor 2 + UDP-N-acetylglucosamine => pmet_HMR_7444 | Golgi apparatus | - | B3GNT7 or B3GNT2 or B4GAT1 or QTGAL | -
(No1) | 0.00029869 prot_Q8NFL0 [extracellular] + pmet_HMR_7444 [Golgi apparatus] => H+ [Golgi apparatus] + keratan sulfate II biosynthesis, precursor 3 [Golgi apparatus] + UDP [Golgi apparatus] | several | - | B3GNT7 | -
(arm) | keratan sulfate II biosynthesis, precursor 3 + UDP-galactose => pmet_HMR_7445 | Golgi apparatus | - | B4GALT1 or B4GALT2 or B4GALT5 or B4GALT3 | -
(No1) | 5.4616e-08 prot_P15291 [extracellular] + pmet_HMR_7445 [Golgi apparatus] => H+ [Golgi apparatus] + keratan sulfate II biosynthesis, precursor 4 [Golgi apparatus] + UDP [Golgi apparatus] | several | - | B4GALT1 | -
(arm) | keratan sulfate II biosynthesis, precursor 4 + UDP-N-acetylglucosamine => pmet_HMR_7446 | Golgi apparatus | - | B3GNT7 or B3GNT2 or B4GAT1 or QTGAL | -
(No1) | 0.00029869 prot_Q8NFL0 [extracellular] + pmet_HMR_7446 [Golgi apparatus] => H+ [Golgi apparatus] + keratan sulfate II biosynthesis, precursor 5 [Golgi apparatus] + UDP [Golgi apparatus] | several | - | B3GNT7 | -
(No1) | keratan sulfate II biosynthesis, precursor 5 [Golgi apparatus] + PAPS [Golgi apparatus] + 0.00053419 prot_Q9Y4C5 [extracellular] => H+ [Golgi apparatus] + keratan sulfate II biosynthesis, precursor 6 [Golgi apparatus] + PAP [Golgi apparatus] | several | - | CHST2 | -
(arm) | keratan sulfate II biosynthesis, precursor 6 + UDP-galactose => pmet_HMR_7448 | Golgi apparatus | - | B4GALT1 or B4GALT2 or B4GALT5 or B4GALT3 | -
(No1) | 5.4616e-08 prot_P15291 [extracellular] + pmet_HMR_7448 [Golgi apparatus] => H+ [Golgi apparatus] + keratan sulfate II biosynthesis, precursor 7 [Golgi apparatus] + UDP [Golgi apparatus] | several | - | B4GALT1 | -
(arm) | keratan sulfate II biosynthesis, precursor 7 + UDP-N-acetylglucosamine => pmet_HMR_7449 | Golgi apparatus | - | B3GNT7 or B3GNT2 or B4GAT1 or QTGAL | -
(No1) | 0.00029869 prot_Q8NFL0 [extracellular] + pmet_HMR_7449 [Golgi apparatus] => H+ [Golgi apparatus] + keratan sulfate II biosynthesis, precursor 8 [Golgi apparatus] + UDP [Golgi apparatus] | several | - | B3GNT7 | -
(No1) | keratan sulfate II biosynthesis, precursor 8 [Golgi apparatus] + PAPS [Golgi apparatus] + 0.00053419 prot_Q9Y4C5 [extracellular] => H+ [Golgi apparatus] + keratan sulfate II biosynthesis, precursor 9 [Golgi apparatus] + PAP [Golgi apparatus] | several | - | CHST2 | -
(arm) | keratan sulfate II biosynthesis, precursor 9 + UDP-galactose => pmet_HMR_7451 | Golgi apparatus | - | B4GALT1 or B4GALT2 or B4GALT5 or B4GALT3 | -
(No1) | 5.4616e-08 prot_P15291 [extracellular] + pmet_HMR_7451 [Golgi apparatus] => H+ [Golgi apparatus] + keratan sulfate II biosynthesis, precursor 10 [Golgi apparatus] + UDP [Golgi apparatus] | several | - | B4GALT1 | -
(arm) | keratan sulfate II biosynthesis, precursor 10 + PAPS => pmet_HMR_7452 | Golgi apparatus | - | CHST3 or CHST7 | -
(No1) | 1.0769 prot_Q7LGC8 [extracellular] + pmet_HMR_7452 [Golgi apparatus] => H+ [Golgi apparatus] + keratan sulfate II (core 2-linked) [Golgi apparatus] + PAP [Golgi apparatus] | several | - | CHST3 | -
(No2) | 1.0769 prot_Q9NS84 [extracellular] + pmet_HMR_7452 [Golgi apparatus] => H+ [Golgi apparatus] + keratan sulfate II (core 2-linked) [Golgi apparatus] + PAP [Golgi apparatus] | several | - | CHST7 | -
(No2) | 5.4616e-08 prot_O60909 [extracellular] + pmet_HMR_7451 [Golgi apparatus] => H+ [Golgi apparatus] + keratan sulfate II biosynthesis, precursor 10 [Golgi apparatus] + UDP [Golgi apparatus] | several | - | B4GALT2 | -
(No3) | 5.4616e-08 prot_O43286 [extracellular] + pmet_HMR_7451 [Golgi apparatus] => H+ [Golgi apparatus] + keratan sulfate II biosynthesis, precursor 10 [Golgi apparatus] + UDP [Golgi apparatus] | several | - | B4GALT5 | -
(No4) | 5.4616e-08 prot_O60512 [extracellular] + pmet_HMR_7451 [Golgi apparatus] => H+ [Golgi apparatus] + keratan sulfate II biosynthesis, precursor 10 [Golgi apparatus] + UDP [Golgi apparatus] | several | - | B4GALT3 | -
(No2) | 0.0015694 prot_Q9NY97 [extracellular] + pmet_HMR_7449 [Golgi apparatus] => H+ [Golgi apparatus] + keratan sulfate II biosynthesis, precursor 8 [Golgi apparatus] + UDP [Golgi apparatus] | several | - | B3GNT2 | -
(No3) | 0.00029869 prot_O43505 [extracellular] + pmet_HMR_7449 [Golgi apparatus] => H+ [Golgi apparatus] + keratan sulfate II biosynthesis, precursor 8 [Golgi apparatus] + UDP [Golgi apparatus] | several | - | B4GAT1 | -
(No4) | 0.00029869 prot_Q67FW5 [extracellular] + pmet_HMR_7449 [Golgi apparatus] => H+ [Golgi apparatus] + keratan sulfate II biosynthesis, precursor 8 [Golgi apparatus] + UDP [Golgi apparatus] | several | - | QTGAL | -
(No2) | 5.4616e-08 prot_O60909 [extracellular] + pmet_HMR_7448 [Golgi apparatus] => H+ [Golgi apparatus] + keratan sulfate II biosynthesis, precursor 7 [Golgi apparatus] + UDP [Golgi apparatus] | several | - | B4GALT2 | -
(No3) | 5.4616e-08 prot_O43286 [extracellular] + pmet_HMR_7448 [Golgi apparatus] => H+ [Golgi apparatus] + keratan sulfate II biosynthesis, precursor 7 [Golgi apparatus] + UDP [Golgi apparatus] | several | - | B4GALT5 | -
(No4) | 5.4616e-08 prot_O60512 [extracellular] + pmet_HMR_7448 [Golgi apparatus] => H+ [Golgi apparatus] + keratan sulfate II biosynthesis, precursor 7 [Golgi apparatus] + UDP [Golgi apparatus] | several | - | B4GALT3 | -
(No2) | 0.0015694 prot_Q9NY97 [extracellular] + pmet_HMR_7446 [Golgi apparatus] => H+ [Golgi apparatus] + keratan sulfate II biosynthesis, precursor 5 [Golgi apparatus] + UDP [Golgi apparatus] | several | - | B3GNT2 | -
(No3) | 0.00029869 prot_O43505 [extracellular] + pmet_HMR_7446 [Golgi apparatus] => H+ [Golgi apparatus] + keratan sulfate II biosynthesis, precursor 5 [Golgi apparatus] + UDP [Golgi apparatus] | several | - | B4GAT1 | -
(No4) | 0.00029869 prot_Q67FW5 [extracellular] + pmet_HMR_7446 [Golgi apparatus] => H+ [Golgi apparatus] + keratan sulfate II biosynthesis, precursor 5 [Golgi apparatus] + UDP [Golgi apparatus] | several | - | QTGAL | -
(No2) | 5.4616e-08 prot_O60909 [extracellular] + pmet_HMR_7445 [Golgi apparatus] => H+ [Golgi apparatus] + keratan sulfate II biosynthesis, precursor 4 [Golgi apparatus] + UDP [Golgi apparatus] | several | - | B4GALT2 | -
(No3) | 5.4616e-08 prot_O43286 [extracellular] + pmet_HMR_7445 [Golgi apparatus] => H+ [Golgi apparatus] + keratan sulfate II biosynthesis, precursor 4 [Golgi apparatus] + UDP [Golgi apparatus] | several | - | B4GALT5 | -
(No4) | 5.4616e-08 prot_O60512 [extracellular] + pmet_HMR_7445 [Golgi apparatus] => H+ [Golgi apparatus] + keratan sulfate II biosynthesis, precursor 4 [Golgi apparatus] + UDP [Golgi apparatus] | several | - | B4GALT3 | -
(No2) | 0.0015694 prot_Q9NY97 [extracellular] + pmet_HMR_7444 [Golgi apparatus] => H+ [Golgi apparatus] + keratan sulfate II biosynthesis, precursor 3 [Golgi apparatus] + UDP [Golgi apparatus] | several | - | B3GNT2 | -
(No3) | 0.00029869 prot_O43505 [extracellular] + pmet_HMR_7444 [Golgi apparatus] => H+ [Golgi apparatus] + keratan sulfate II biosynthesis, precursor 3 [Golgi apparatus] + UDP [Golgi apparatus] | several | - | B4GAT1 | -
(No4) | 0.00029869 prot_Q67FW5 [extracellular] + pmet_HMR_7444 [Golgi apparatus] => H+ [Golgi apparatus] + keratan sulfate II biosynthesis, precursor 3 [Golgi apparatus] + UDP [Golgi apparatus] | several | - | QTGAL | -
(No2) | 5.4616e-08 prot_O60909 [extracellular] + pmet_HMR_7443 [Golgi apparatus] => H+ [Golgi apparatus] + keratan sulfate II biosynthesis, precursor 2 [Golgi apparatus] + UDP [Golgi apparatus] | several | - | B4GALT2 | -
(No3) | 5.4616e-08 prot_O43286 [extracellular] + pmet_HMR_7443 [Golgi apparatus] => H+ [Golgi apparatus] + keratan sulfate II biosynthesis, precursor 2 [Golgi apparatus] + UDP [Golgi apparatus] | several | - | B4GALT5 | -
(No4) | 5.4616e-08 prot_O60512 [extracellular] + pmet_HMR_7443 [Golgi apparatus] => H+ [Golgi apparatus] + keratan sulfate II biosynthesis, precursor 2 [Golgi apparatus] + UDP [Golgi apparatus] | several | - | B4GALT3 | -
(No2) | 0.00047081 prot_Q11206 [extracellular] + pmet_HMR_7442 [Golgi apparatus] => CMP [Golgi apparatus] + H+ [Golgi apparatus] + keratan sulfate II biosynthesis, precursor 1 [Golgi apparatus] | several | - | ST3GAL4 | -
(No3) | 8.6806e-06 prot_Q16842 [extracellular] + pmet_HMR_7442 [Golgi apparatus] => CMP [Golgi apparatus] + H+ [Golgi apparatus] + keratan sulfate II biosynthesis, precursor 1 [Golgi apparatus] | several | - | ST3GAL2 | -
(arm) | core 4 + 2 UDP-galactose => pmet_HMR_7471 | Golgi apparatus | - | B4GALT1 or B4GALT2 or B4GALT5 or B4GALT3 | -
(No1) | 1.0923e-07 prot_P15291 [extracellular] + pmet_HMR_7471 [Golgi apparatus] => 2 H+ [Golgi apparatus] + keratan sulfate II (core 4-linked), biosynthesis, precursor 1 [Golgi apparatus] + 2 UDP [Golgi apparatus] | several | - | B4GALT1 | -
(arm) | CMP-N-acetylneuraminate + keratan sulfate II (core 4-linked), biosynthesis, precursor 1 => pmet_HMR_7472 | Golgi apparatus | - | ST3GAL1 or ST3GAL4 or ST3GAL2 | -
(No1) | 8.6806e-06 prot_Q11201 [extracellular] + pmet_HMR_7472 [Golgi apparatus] => CMP [Golgi apparatus] + H+ [Golgi apparatus] + keratan sulfate II (core 4-linked), biosynthesis, precursor 2 [Golgi apparatus] | several | - | ST3GAL1 | -
(arm) | keratan sulfate II (core 4-linked), biosynthesis, precursor 2 + UDP-N-acetylglucosamine => pmet_HMR_7473 | Golgi apparatus | - | B3GNT7 or B3GNT2 or B4GAT1 or QTGAL | -
(No1) | 0.00029869 prot_Q8NFL0 [extracellular] + pmet_HMR_7473 [Golgi apparatus] => H+ [Golgi apparatus] + keratan sulfate II (core 4-linked), biosynthesis, precursor 3 [Golgi apparatus] + UDP [Golgi apparatus] | several | - | B3GNT7 | -
(arm) | keratan sulfate II (core 4-linked), biosynthesis, precursor 3 + UDP-galactose => pmet_HMR_7474 | Golgi apparatus | - | B4GALT1 or B4GALT2 or B4GALT5 or B4GALT3 | -
(No1) | 5.4616e-08 prot_P15291 [extracellular] + pmet_HMR_7474 [Golgi apparatus] => H+ [Golgi apparatus] + keratan sulfate II (core 4-linked), biosynthesis, precursor 4 [Golgi apparatus] + UDP [Golgi apparatus] | several | - | B4GALT1 | -
(arm) | keratan sulfate II (core 4-linked), biosynthesis, precursor 4 + UDP-N-acetylglucosamine => pmet_HMR_7475 | Golgi apparatus | - | B3GNT7 or B3GNT2 or B4GAT1 or QTGAL | -
(No1) | 0.00029869 prot_Q8NFL0 [extracellular] + pmet_HMR_7475 [Golgi apparatus] => H+ [Golgi apparatus] + keratan sulfate II (core 4-linked), biosynthesis, precursor 5 [Golgi apparatus] + UDP [Golgi apparatus] | several | - | B3GNT7 | -
(No1) | keratan sulfate II (core 4-linked), biosynthesis, precursor 5 [Golgi apparatus] + PAPS [Golgi apparatus] + 0.00053419 prot_Q9Y4C5 [extracellular] => H+ [Golgi apparatus] + keratan sulfate II (core 4-linked), biosynthesis, precursor 6 [Golgi apparatus] + PAP [Golgi apparatus] | several | - | CHST2 | -
(arm) | keratan sulfate II (core 4-linked), biosynthesis, precursor 6 + UDP-galactose => pmet_HMR_7477 | Golgi apparatus | - | B4GALT1 or B4GALT2 or B4GALT5 or B4GALT3 | -
(No1) | 5.4616e-08 prot_P15291 [extracellular] + pmet_HMR_7477 [Golgi apparatus] => H+ [Golgi apparatus] + keratan sulfate II (core 4-linked), biosynthesis, precursor 7 [Golgi apparatus] + UDP [Golgi apparatus] | several | - | B4GALT1 | -
(arm) | keratan sulfate II (core 4-linked), biosynthesis, precursor 7 + UDP-N-acetylglucosamine => pmet_HMR_7478 | Golgi apparatus | - | B3GNT7 or B3GNT2 or B4GAT1 or QTGAL | -
(No1) | 0.00029869 prot_Q8NFL0 [extracellular] + pmet_HMR_7478 [Golgi apparatus] => H+ [Golgi apparatus] + keratan sulfate II (core 4-linked), biosynthesis, precursor 8 [Golgi apparatus] + UDP [Golgi apparatus] | several | - | B3GNT7 | -
(No1) | keratan sulfate II (core 4-linked), biosynthesis, precursor 8 [Golgi apparatus] + PAPS [Golgi apparatus] + 0.00053419 prot_Q9Y4C5 [extracellular] => H+ [Golgi apparatus] + keratan sulfate II (core 4-linked), biosynthesis, precursor 9 [Golgi apparatus] + PAP [Golgi apparatus] | several | - | CHST2 | -
(arm) | keratan sulfate II (core 4-linked), biosynthesis, precursor 9 + UDP-galactose => pmet_HMR_7480 | Golgi apparatus | - | B4GALT1 or B4GALT2 or B4GALT5 or B4GALT3 | -
(No1) | 5.4616e-08 prot_P15291 [extracellular] + pmet_HMR_7480 [Golgi apparatus] => H+ [Golgi apparatus] + keratan sulfate II (core 4-linked), biosynthesis, precursor 10 [Golgi apparatus] + UDP [Golgi apparatus] | several | - | B4GALT1 | -
(arm) | keratan sulfate II (core 4-linked), biosynthesis, precursor 10 + PAPS => pmet_HMR_7481 | Golgi apparatus | - | CHST3 or CHST7 | -
(No1) | 1.0769 prot_Q7LGC8 [extracellular] + pmet_HMR_7481 [Golgi apparatus] => H+ [Golgi apparatus] + keratan sulfate II (core 4-linked) [Golgi apparatus] + PAP [Golgi apparatus] | several | - | CHST3 | -
(No2) | 1.0769 prot_Q9NS84 [extracellular] + pmet_HMR_7481 [Golgi apparatus] => H+ [Golgi apparatus] + keratan sulfate II (core 4-linked) [Golgi apparatus] + PAP [Golgi apparatus] | several | - | CHST7 | -
(No2) | 5.4616e-08 prot_O60909 [extracellular] + pmet_HMR_7480 [Golgi apparatus] => H+ [Golgi apparatus] + keratan sulfate II (core 4-linked), biosynthesis, precursor 10 [Golgi apparatus] + UDP [Golgi apparatus] | several | - | B4GALT2 | -
(No3) | 5.4616e-08 prot_O43286 [extracellular] + pmet_HMR_7480 [Golgi apparatus] => H+ [Golgi apparatus] + keratan sulfate II (core 4-linked), biosynthesis, precursor 10 [Golgi apparatus] + UDP [Golgi apparatus] | several | - | B4GALT5 | -
(No4) | 5.4616e-08 prot_O60512 [extracellular] + pmet_HMR_7480 [Golgi apparatus] => H+ [Golgi apparatus] + keratan sulfate II (core 4-linked), biosynthesis, precursor 10 [Golgi apparatus] + UDP [Golgi apparatus] | several | - | B4GALT3 | -
(No2) | 0.0015694 prot_Q9NY97 [extracellular] + pmet_HMR_7478 [Golgi apparatus] => H+ [Golgi apparatus] + keratan sulfate II (core 4-linked), biosynthesis, precursor 8 [Golgi apparatus] + UDP [Golgi apparatus] | several | - | B3GNT2 | -
(No3) | 0.00029869 prot_O43505 [extracellular] + pmet_HMR_7478 [Golgi apparatus] => H+ [Golgi apparatus] + keratan sulfate II (core 4-linked), biosynthesis, precursor 8 [Golgi apparatus] + UDP [Golgi apparatus] | several | - | B4GAT1 | -
(No4) | 0.00029869 prot_Q67FW5 [extracellular] + pmet_HMR_7478 [Golgi apparatus] => H+ [Golgi apparatus] + keratan sulfate II (core 4-linked), biosynthesis, precursor 8 [Golgi apparatus] + UDP [Golgi apparatus] | several | - | QTGAL | -
(No2) | 5.4616e-08 prot_O60909 [extracellular] + pmet_HMR_7477 [Golgi apparatus] => H+ [Golgi apparatus] + keratan sulfate II (core 4-linked), biosynthesis, precursor 7 [Golgi apparatus] + UDP [Golgi apparatus] | several | - | B4GALT2 | -
(No3) | 5.4616e-08 prot_O43286 [extracellular] + pmet_HMR_7477 [Golgi apparatus] => H+ [Golgi apparatus] + keratan sulfate II (core 4-linked), biosynthesis, precursor 7 [Golgi apparatus] + UDP [Golgi apparatus] | several | - | B4GALT5 | -
(No4) | 5.4616e-08 prot_O60512 [extracellular] + pmet_HMR_7477 [Golgi apparatus] => H+ [Golgi apparatus] + keratan sulfate II (core 4-linked), biosynthesis, precursor 7 [Golgi apparatus] + UDP [Golgi apparatus] | several | - | B4GALT3 | -
(No2) | 0.0015694 prot_Q9NY97 [extracellular] + pmet_HMR_7475 [Golgi apparatus] => H+ [Golgi apparatus] + keratan sulfate II (core 4-linked), biosynthesis, precursor 5 [Golgi apparatus] + UDP [Golgi apparatus] | several | - | B3GNT2 | -
(No3) | 0.00029869 prot_O43505 [extracellular] + pmet_HMR_7475 [Golgi apparatus] => H+ [Golgi apparatus] + keratan sulfate II (core 4-linked), biosynthesis, precursor 5 [Golgi apparatus] + UDP [Golgi apparatus] | several | - | B4GAT1 | -
(No4) | 0.00029869 prot_Q67FW5 [extracellular] + pmet_HMR_7475 [Golgi apparatus] => H+ [Golgi apparatus] + keratan sulfate II (core 4-linked), biosynthesis, precursor 5 [Golgi apparatus] + UDP [Golgi apparatus] | several | - | QTGAL | -
(No2) | 5.4616e-08 prot_O60909 [extracellular] + pmet_HMR_7474 [Golgi apparatus] => H+ [Golgi apparatus] + keratan sulfate II (core 4-linked), biosynthesis, precursor 4 [Golgi apparatus] + UDP [Golgi apparatus] | several | - | B4GALT2 | -
(No3) | 5.4616e-08 prot_O43286 [extracellular] + pmet_HMR_7474 [Golgi apparatus] => H+ [Golgi apparatus] + keratan sulfate II (core 4-linked), biosynthesis, precursor 4 [Golgi apparatus] + UDP [Golgi apparatus] | several | - | B4GALT5 | -
(No4) | 5.4616e-08 prot_O60512 [extracellular] + pmet_HMR_7474 [Golgi apparatus] => H+ [Golgi apparatus] + keratan sulfate II (core 4-linked), biosynthesis, precursor 4 [Golgi apparatus] + UDP [Golgi apparatus] | several | - | B4GALT3 | -
(No2) | 0.0015694 prot_Q9NY97 [extracellular] + pmet_HMR_7473 [Golgi apparatus] => H+ [Golgi apparatus] + keratan sulfate II (core 4-linked), biosynthesis, precursor 3 [Golgi apparatus] + UDP [Golgi apparatus] | several | - | B3GNT2 | -
(No3) | 0.00029869 prot_O43505 [extracellular] + pmet_HMR_7473 [Golgi apparatus] => H+ [Golgi apparatus] + keratan sulfate II (core 4-linked), biosynthesis, precursor 3 [Golgi apparatus] + UDP [Golgi apparatus] | several | - | B4GAT1 | -
(No4) | 0.00029869 prot_Q67FW5 [extracellular] + pmet_HMR_7473 [Golgi apparatus] => H+ [Golgi apparatus] + keratan sulfate II (core 4-linked), biosynthesis, precursor 3 [Golgi apparatus] + UDP [Golgi apparatus] | several | - | QTGAL | -
(No2) | 0.00047081 prot_Q11206 [extracellular] + pmet_HMR_7472 [Golgi apparatus] => CMP [Golgi apparatus] + H+ [Golgi apparatus] + keratan sulfate II (core 4-linked), biosynthesis, precursor 2 [Golgi apparatus] | several | - | ST3GAL4 | -
(No3) | 8.6806e-06 prot_Q16842 [extracellular] + pmet_HMR_7472 [Golgi apparatus] => CMP [Golgi apparatus] + H+ [Golgi apparatus] + keratan sulfate II (core 4-linked), biosynthesis, precursor 2 [Golgi apparatus] | several | - | ST3GAL2 | -
(No2) | 1.0923e-07 prot_O60909 [extracellular] + pmet_HMR_7471 [Golgi apparatus] => 2 H+ [Golgi apparatus] + keratan sulfate II (core 4-linked), biosynthesis, precursor 1 [Golgi apparatus] + 2 UDP [Golgi apparatus] | several | - | B4GALT2 | -
(No3) | 1.0923e-07 prot_O43286 [extracellular] + pmet_HMR_7471 [Golgi apparatus] => 2 H+ [Golgi apparatus] + keratan sulfate II (core 4-linked), biosynthesis, precursor 1 [Golgi apparatus] + 2 UDP [Golgi apparatus] | several | - | B4GALT5 | -
(No4) | 1.0923e-07 prot_O60512 [extracellular] + pmet_HMR_7471 [Golgi apparatus] => 2 H+ [Golgi apparatus] + keratan sulfate II (core 4-linked), biosynthesis, precursor 1 [Golgi apparatus] + 2 UDP [Golgi apparatus] | several | - | B4GALT3 | -

Subsystem: Keratan sulfate biosynthesis